Pathway: Metabolic pathways - Neorickettsia risticii (part 1 of 3)
KEGG pathway nri01100
Organism: Neorickettsia risticii (Prokaryotes > Bacteria > Alphaproteobacteria > Neorickettsia)
Derived from the reference map by orthology, which does not show that the pathway is active here.
Class: Pathway map

Fatty acid biosynthesis, elongation (module M00083, complete in this genome):
1) Acetyl-[acyl-carrier protein] + Malonyl-[acyl-carrier protein] <=> Acetoacetyl-[acp]. Acetyl-[acyl-carrier protein] + Malonyl-[acyl-carrier protein] <=> Acetoacetyl-[acp] + CO2 + Acyl-carrier protein (R04355, EC 2.3.1.179). Catalysed by 3-oxoacyl-[acyl-carrier-protein] synthase II: fabF (NRI_0428).
2) Acetoacetyl-[acp] <=> (3R)-3-Hydroxybutanoyl-[acyl-carrier protein]. (3R)-3-Hydroxybutanoyl-[acyl-carrier protein] + NADP+ <=> Acetoacetyl-[acp] + NADPH + H+ (R04533, EC 1.1.1.100). Catalysed by 3-oxoacyl-[acyl-carrier protein] reductase: NRI_0642.
3) (3R)-3-Hydroxybutanoyl-[acyl-carrier protein] <=> But-2-enoyl-[acyl-carrier protein]. (3R)-3-Hydroxybutanoyl-[acyl-carrier protein] <=> But-2-enoyl-[acyl-carrier protein] + H2O (R04428, EC 4.2.1.59). Catalysed by 3-hydroxyacyl-[acyl-carrier-protein] dehydratase: NRI_0640.
4) But-2-enoyl-[acyl-carrier protein] <=> Butyryl-[acp]. Butyryl-[acp] + NAD+ <=> But-2-enoyl-[acyl-carrier protein] + NADH + H+ (R04429, EC 1.3.1.9). Catalysed by enoyl-[acyl-carrier protein] reductase I: NRI_0041; enoyl-[acyl-carrier protein] reductase II: fabK (NRI_0521). Alternatively: Butyryl-[acp] + NADP+ <=> But-2-enoyl-[acyl-carrier protein] + NADPH + H+ (R04430, EC 1.3.1.10). Catalysed by enoyl-[acyl-carrier protein] reductase I: NRI_0041.
5) Butyryl-[acp] + Malonyl-[acyl-carrier protein] <=> 3-Oxohexanoyl-[acp]. Butyryl-[acp] + Malonyl-[acyl-carrier protein] <=> 3-Oxohexanoyl-[acp] + CO2 + Acyl-carrier protein (R04952, EC 2.3.1.179). Catalysed by 3-oxoacyl-[acyl-carrier-protein] synthase II: fabF.
6) 3-Oxohexanoyl-[acp] <=> (3R)-3-Hydroxyhexanoyl-[acyl-carrier protein]. (3R)-3-Hydroxyhexanoyl-[acyl-carrier protein] + NADP+ <=> 3-Oxohexanoyl-[acp] + NADPH + H+ (R04953, EC 1.1.1.100). Catalysed by 3-oxoacyl-[acyl-carrier protein] reductase: NRI_0642.
7) (3R)-3-Hydroxyhexanoyl-[acyl-carrier protein] <=> trans-Hex-2-enoyl-[acp]. (3R)-3-Hydroxyhexanoyl-[acyl-carrier protein] <=> trans-Hex-2-enoyl-[acp] + H2O (R04954, EC 4.2.1.59). Catalysed by 3-hydroxyacyl-[acyl-carrier-protein] dehydratase: NRI_0640.
8) trans-Hex-2-enoyl-[acp] <=> Hexanoyl-[acp]. Hexanoyl-[acp] + NAD+ <=> trans-Hex-2-enoyl-[acp] + NADH + H+ (R04955, EC 1.3.1.9). Catalysed by enoyl-[acyl-carrier protein] reductase I: NRI_0041; enoyl-[acyl-carrier protein] reductase II: fabK. Alternatively: Hexanoyl-[acp] + NADP+ <=> trans-Hex-2-enoyl-[acp] + NADPH + H+ (R04956, EC 1.3.1.10). Catalysed by enoyl-[acyl-carrier protein] reductase I: NRI_0041.
9) Hexanoyl-[acp] + Malonyl-[acyl-carrier protein] <=> 3-Oxooctanoyl-[acp]. Hexanoyl-[acp] + Malonyl-[acyl-carrier protein] <=> 3-Oxooctanoyl-[acp] + CO2 + Acyl-carrier protein (R04957, EC 2.3.1.179). Catalysed by 3-oxoacyl-[acyl-carrier-protein] synthase II: fabF.
10) 3-Oxooctanoyl-[acp] <=> (3R)-3-Hydroxyoctanoyl-[acyl-carrier protein]. (3R)-3-Hydroxyoctanoyl-[acyl-carrier protein] + NADP+ <=> 3-Oxooctanoyl-[acp] + NADPH + H+ (R04536, EC 1.1.1.100). Catalysed by 3-oxoacyl-[acyl-carrier protein] reductase: NRI_0642.
11) (3R)-3-Hydroxyoctanoyl-[acyl-carrier protein] <=> trans-Oct-2-enoyl-[acp]. (3R)-3-Hydroxyoctanoyl-[acyl-carrier protein] <=> trans-Oct-2-enoyl-[acp] + H2O (R04537, EC 4.2.1.59). Catalysed by 3-hydroxyacyl-[acyl-carrier-protein] dehydratase: NRI_0640.
12) trans-Oct-2-enoyl-[acp] <=> Octanoyl-[acp]. Octanoyl-[acp] + NAD+ <=> trans-Oct-2-enoyl-[acp] + NADH + H+ (R04958, EC 1.3.1.9). Catalysed by enoyl-[acyl-carrier protein] reductase I: NRI_0041; enoyl-[acyl-carrier protein] reductase II: fabK. Alternatively: Octanoyl-[acp] + NADP+ <=> trans-Oct-2-enoyl-[acp] + NADPH + H+ (R04959, EC 1.3.1.10). Catalysed by enoyl-[acyl-carrier protein] reductase I: NRI_0041.
13) Octanoyl-[acp] + Malonyl-[acyl-carrier protein] <=> 3-Oxodecanoyl-[acp]. Octanoyl-[acp] + Malonyl-[acyl-carrier protein] <=> 3-Oxodecanoyl-[acp] + CO2 + Acyl-carrier protein (R04960, EC 2.3.1.179). Catalysed by 3-oxoacyl-[acyl-carrier-protein] synthase II: fabF.
14) 3-Oxodecanoyl-[acp] <=> (3R)-3-Hydroxydecanoyl-[acyl-carrier protein]. (3R)-3-Hydroxydecanoyl-[acyl-carrier protein] + NADP+ <=> 3-Oxodecanoyl-[acp] + NADPH (R04534, EC 1.1.1.100). Catalysed by 3-oxoacyl-[acyl-carrier protein] reductase: NRI_0642.
15) (3R)-3-Hydroxydecanoyl-[acyl-carrier protein] <=> trans-Dec-2-enoyl-[acp]. (3R)-3-Hydroxydecanoyl-[acyl-carrier protein] <=> trans-Dec-2-enoyl-[acp] + H2O (R04535, EC 4.2.1.59). Catalysed by 3-hydroxyacyl-[acyl-carrier-protein] dehydratase: NRI_0640.
16) trans-Dec-2-enoyl-[acp] <=> Decanoyl-[acp]. Decanoyl-[acp] + NAD+ <=> trans-Dec-2-enoyl-[acp] + NADH + H+ (R04961, EC 1.3.1.9). Catalysed by enoyl-[acyl-carrier protein] reductase I: NRI_0041; enoyl-[acyl-carrier protein] reductase II: fabK. Alternatively: Decanoyl-[acp] + NADP+ <=> trans-Dec-2-enoyl-[acp] + NADPH + H+ (R04962, EC 1.3.1.10). Catalysed by enoyl-[acyl-carrier protein] reductase I: NRI_0041.
17) Decanoyl-[acp] + Malonyl-[acyl-carrier protein] <=> 3-Oxododecanoyl-[acp]. Decanoyl-[acp] + Malonyl-[acyl-carrier protein] <=> 3-Oxododecanoyl-[acp] + CO2 + Acyl-carrier protein (R04963, EC 2.3.1.179). Catalysed by 3-oxoacyl-[acyl-carrier-protein] synthase II: fabF.
18) 3-Oxododecanoyl-[acp] <=> (3R)-3-Hydroxydodecanoyl-[acyl-carrier protein]. (3R)-3-Hydroxydodecanoyl-[acyl-carrier protein] + NADP+ <=> 3-Oxododecanoyl-[acp] + NADPH + H+ (R04964, EC 1.1.1.100). Catalysed by 3-oxoacyl-[acyl-carrier protein] reductase: NRI_0642.
19) (3R)-3-Hydroxydodecanoyl-[acyl-carrier protein] <=> trans-Dodec-2-enoyl-[acp]. (3R)-3-Hydroxydodecanoyl-[acyl-carrier protein] <=> trans-Dodec-2-enoyl-[acp] + H2O (R04965, EC 4.2.1.59). Catalysed by 3-hydroxyacyl-[acyl-carrier-protein] dehydratase: NRI_0640.
20) trans-Dodec-2-enoyl-[acp] <=> Dodecanoyl-[acyl-carrier protein]. Dodecanoyl-[acyl-carrier protein] + NAD+ <=> trans-Dodec-2-enoyl-[acp] + NADH + H+ (R04724, EC 1.3.1.9). Catalysed by enoyl-[acyl-carrier protein] reductase I: NRI_0041; enoyl-[acyl-carrier protein] reductase II: fabK. Alternatively: Dodecanoyl-[acyl-carrier protein] + NADP+ <=> trans-Dodec-2-enoyl-[acp] + NADPH + H+ (R04725, EC 1.3.1.10). Catalysed by enoyl-[acyl-carrier protein] reductase I: NRI_0041.
21) Dodecanoyl-[acyl-carrier protein] + Malonyl-[acyl-carrier protein] <=> 3-Oxotetradecanoyl-[acp]. Dodecanoyl-[acyl-carrier protein] + Malonyl-[acyl-carrier protein] <=> 3-Oxotetradecanoyl-[acp] + CO2 + Acyl-carrier protein (R04726, EC 2.3.1.179). Catalysed by 3-oxoacyl-[acyl-carrier-protein] synthase II: fabF.
22) 3-Oxotetradecanoyl-[acp] <=> (3R)-3-Hydroxytetradecanoyl-[acyl-carrier protein]. (3R)-3-Hydroxytetradecanoyl-[acyl-carrier protein] + NADP+ <=> 3-Oxotetradecanoyl-[acp] + NADPH + H+ (R04566, EC 1.1.1.100). Catalysed by 3-oxoacyl-[acyl-carrier protein] reductase: NRI_0642.
23) (3R)-3-Hydroxytetradecanoyl-[acyl-carrier protein] <=> trans-Tetradec-2-enoyl-[acp]. (3R)-3-Hydroxytetradecanoyl-[acyl-carrier protein] <=> trans-Tetradec-2-enoyl-[acp] + H2O (R04568, EC 4.2.1.59). Catalysed by 3-hydroxyacyl-[acyl-carrier-protein] dehydratase: NRI_0640.
24) trans-Tetradec-2-enoyl-[acp] <=> Tetradecanoyl-[acp]. Tetradecanoyl-[acp] + NAD+ <=> trans-Tetradec-2-enoyl-[acp] + NADH + H+ (R04966, EC 1.3.1.9). Catalysed by enoyl-[acyl-carrier protein] reductase I: NRI_0041; enoyl-[acyl-carrier protein] reductase II: fabK. Alternatively: Tetradecanoyl-[acp] + NADP+ <=> trans-Tetradec-2-enoyl-[acp] + NADPH + H+ (R04967, EC 1.3.1.10). Catalysed by enoyl-[acyl-carrier protein] reductase I: NRI_0041.
25) Tetradecanoyl-[acp] + Malonyl-[acyl-carrier protein] <=> 3-Oxohexadecanoyl-[acp]. Tetradecanoyl-[acp] + Malonyl-[acyl-carrier protein] <=> 3-Oxohexadecanoyl-[acp] + CO2 + Acyl-carrier protein (R04968, EC 2.3.1.179). Catalysed by 3-oxoacyl-[acyl-carrier-protein] synthase II: fabF.
26) 3-Oxohexadecanoyl-[acp] <=> (3R)-3-Hydroxypalmitoyl-[acyl-carrier protein]. (3R)-3-Hydroxypalmitoyl-[acyl-carrier protein] + NADP+ <=> 3-Oxohexadecanoyl-[acp] + NADPH + H+ (R04543, EC 1.1.1.100). Catalysed by 3-oxoacyl-[acyl-carrier protein] reductase: NRI_0642.
27) (3R)-3-Hydroxypalmitoyl-[acyl-carrier protein] <=> trans-Hexadec-2-enoyl-[acp]. (3R)-3-Hydroxypalmitoyl-[acyl-carrier protein] <=> trans-Hexadec-2-enoyl-[acp] + H2O (R04544, EC 4.2.1.59). Catalysed by 3-hydroxyacyl-[acyl-carrier-protein] dehydratase: NRI_0640.
28) trans-Hexadec-2-enoyl-[acp] <=> Hexadecanoyl-[acp]. Hexadecanoyl-[acp] + NAD+ <=> trans-Hexadec-2-enoyl-[acp] + NADH + H+ (R04969, EC 1.3.1.9). Catalysed by enoyl-[acyl-carrier protein] reductase I: NRI_0041; enoyl-[acyl-carrier protein] reductase II: fabK. Alternatively: Hexadecanoyl-[acp] + NADP+ <=> trans-Hexadec-2-enoyl-[acp] + NADPH + H+ (R04970, EC 1.3.1.10). Catalysed by enoyl-[acyl-carrier protein] reductase I: NRI_0041.

Citrate cycle (TCA cycle, Krebs cycle) (module M00009, complete in this genome):
1) Acetyl-CoA + Oxaloacetate <=> Citrate. Citrate + CoA <=> Acetyl-CoA + H2O + Oxaloacetate (R00351, EC 2.3.3.1). Catalysed by citrate synthase: NRI_0705.
2) Citrate <=> Isocitrate. Citrate <=> cis-Aconitate + H2O (R01325, EC 4.2.1.3). Catalysed by aconitate hydratase: acnA (NRI_0573). Then: Isocitrate <=> cis-Aconitate + H2O (R01900, EC 4.2.1.3). Catalysed by aconitate hydratase: acnA. Alternatively: Citrate <=> Isocitrate (R01324, EC 4.2.1.3). Catalysed by aconitate hydratase: acnA.
3) Isocitrate <=> 2-Oxoglutarate. Isocitrate + NADP+ <=> Oxalosuccinate + NADPH + H+ (R01899, EC 1.1.1.42). Catalysed by isocitrate dehydrogenase: icd (NRI_0168). Then: Oxalosuccinate <=> 2-Oxoglutarate + CO2 (R00268, EC 1.1.1.42). Catalysed by isocitrate dehydrogenase: icd. Alternatively: Isocitrate + NADP+ <=> 2-Oxoglutarate + CO2 + NADPH + H+ (R00267, EC 1.1.1.42). Catalysed by isocitrate dehydrogenase: icd.
4) 2-Oxoglutarate + Enzyme N6-(lipoyl)lysine => [Dihydrolipoyllysine-residue succinyltransferase] S-succinyldihydrolipoyllysine. 2-Oxoglutarate + Thiamin diphosphate <=> 3-Carboxy-1-hydroxypropyl-ThPP + CO2 (R00621, EC 1.2.4.2). Catalysed by 2-oxoglutarate dehydrogenase E1 component: sucA (NRI_0553). Then: 3-Carboxy-1-hydroxypropyl-ThPP + Enzyme N6-(lipoyl)lysine <=> [Dihydrolipoyllysine-residue succinyltransferase] S-succinyldihydrolipoyllysine + Thiamin diphosphate (R03316, EC 1.2.4.2). Catalysed by 2-oxoglutarate dehydrogenase E1 component: sucA. Alternatively: 2-Oxoglutarate + Enzyme N6-(lipoyl)lysine <=> [Dihydrolipoyllysine-residue succinyltransferase] S-succinyldihydrolipoyllysine + CO2 (R01700, EC 1.2.4.2). Catalysed by 2-oxoglutarate dehydrogenase E1 component: sucA.
5) [Dihydrolipoyllysine-residue succinyltransferase] S-succinyldihydrolipoyllysine => Succinyl-CoA + Enzyme N6-(dihydrolipoyl)lysine. Succinyl-CoA + Enzyme N6-(dihydrolipoyl)lysine <=> CoA + [Dihydrolipoyllysine-residue succinyltransferase] S-succinyldihydrolipoyllysine (R02570, EC 2.3.1.61). Catalysed by 2-oxoglutarate dehydrogenase E2 component (dihydrolipoamide succinyltransferase): sucB (NRI_0525).
6) Enzyme N6-(dihydrolipoyl)lysine <=> Enzyme N6-(lipoyl)lysine. Enzyme N6-(dihydrolipoyl)lysine + NAD+ <=> Enzyme N6-(lipoyl)lysine + NADH + H+ (R07618, EC 1.8.1.4). Catalysed by dihydrolipoyl dehydrogenase: lpdA-1 (NRI_0438), lpdA-2 (NRI_0648).
7) Succinyl-CoA <=> Succinate. ATP + Succinate + CoA <=> ADP + Orthophosphate + Succinyl-CoA (R00405, EC 6.2.1.5). Catalysed by succinyl-CoA synthetase alpha subunit: NRI_0241; succinyl-CoA synthetase beta subunit: NRI_0242.
8) Succinate <=> Fumarate. Quinone + Succinate <=> Hydroquinone + Fumarate (R02164, EC 1.3.5.1). Catalysed by succinate dehydrogenase flavoprotein subunit: NRI_0359, NRI_0360; succinate dehydrogenase iron-sulfur subunit: NRI_0511; succinate dehydrogenase cytochrome b subunit: sdhC (NRI_0045).
9) Fumarate <=> (S)-Malate. (S)-Malate <=> Fumarate + H2O (R01082, EC 4.2.1.2). Catalysed by fumarate hydratase, class II: fumC (NRI_0054).
10) (S)-Malate <=> Oxaloacetate. (S)-Malate + NAD+ <=> Oxaloacetate + NADH + H+ (R00342, EC 1.1.1.37). Catalysed by malate dehydrogenase: NRI_0913.

De novo purine biosynthesis, PRPP + glutamine => IMP (module M00048, complete in this genome):
1) 5-Phospho-alpha-D-ribose 1-diphosphate + L-Glutamine <=> 5-Phosphoribosylamine. 5-Phosphoribosylamine + Diphosphate + L-Glutamate <=> L-Glutamine + 5-Phospho-alpha-D-ribose 1-diphosphate + H2O (R01072, EC 2.4.2.14). Catalysed by amidophosphoribosyltransferase: purF (NRI_0187).
2) 5-Phosphoribosylamine <=> 5'-Phosphoribosylglycinamide. ATP + 5-Phosphoribosylamine + Glycine <=> ADP + Orthophosphate + 5'-Phosphoribosylglycinamide (R04144, EC 6.3.4.13). Catalysed by phosphoribosylamine---glycine ligase: purD (NRI_0888).
3) 5'-Phosphoribosylglycinamide <=> 5'-Phosphoribosyl-N-formylglycinamide. 10-Formyltetrahydrofolate + 5'-Phosphoribosylglycinamide <=> Tetrahydrofolate + 5'-Phosphoribosyl-N-formylglycinamide (R04325, EC 2.1.2.2). Catalysed by phosphoribosylglycinamide formyltransferase 1: purN (NRI_0449).
4) 5'-Phosphoribosyl-N-formylglycinamide <=> 2-(Formamido)-N1-(5'-phosphoribosyl)acetamidine. ATP + 5'-Phosphoribosyl-N-formylglycinamide + L-Glutamine + H2O <=> ADP + Orthophosphate + 2-(Formamido)-N1-(5'-phosphoribosyl)acetamidine + L-Glutamate (R04463, EC 6.3.5.3). Catalysed by phosphoribosylformylglycinamidine synthase subunit PurQ / glutaminase: NRI_0424; phosphoribosylformylglycinamidine synthase subunit PurSL: NRI_0778.
5) 2-(Formamido)-N1-(5'-phosphoribosyl)acetamidine <=> Aminoimidazole ribotide. ATP + 2-(Formamido)-N1-(5'-phosphoribosyl)acetamidine <=> ADP + Orthophosphate + Aminoimidazole ribotide (R04208, EC 6.3.3.1). Catalysed by phosphoribosylformylglycinamidine cyclo-ligase: purM (NRI_0029).
6) Aminoimidazole ribotide <=> 5-Carboxyamino-1-(5-phospho-D-ribosyl)imidazole. ATP + Aminoimidazole ribotide + HCO3- <=> ADP + Orthophosphate + 5-Carboxyamino-1-(5-phospho-D-ribosyl)imidazole (R07404, EC 6.3.4.18). Catalysed by 5-(carboxyamino)imidazole ribonucleotide synthase: purK (NRI_0925).
7) 5-Carboxyamino-1-(5-phospho-D-ribosyl)imidazole <=> 1-(5-Phospho-D-ribosyl)-5-amino-4-imidazolecarboxylate (R07405, EC 5.4.99.18). Catalysed by 5-(carboxyamino)imidazole ribonucleotide mutase: purE (NRI_0227).
8) 1-(5-Phospho-D-ribosyl)-5-amino-4-imidazolecarboxylate <=> 1-(5'-Phosphoribosyl)-5-amino-4-(N-succinocarboxamide)-imidazole. ATP + 1-(5-Phospho-D-ribosyl)-5-amino-4-imidazolecarboxylate + L-Aspartate <=> ADP + Orthophosphate + 1-(5'-Phosphoribosyl)-5-amino-4-(N-succinocarboxamide)-imidazole (R04591, EC 6.3.2.6). Catalysed by phosphoribosylaminoimidazole-succinocarboxamide synthase: purC (NRI_0821).
9) 1-(5'-Phosphoribosyl)-5-amino-4-(N-succinocarboxamide)-imidazole <=> 1-(5'-Phosphoribosyl)-5-amino-4-imidazolecarboxamide. 1-(5'-Phosphoribosyl)-5-amino-4-(N-succinocarboxamide)-imidazole <=> Fumarate + 1-(5'-Phosphoribosyl)-5-amino-4-imidazolecarboxamide (R04559, EC 4.3.2.2). Catalysed by adenylosuccinate lyase: purB (NRI_0059).
10) 1-(5'-Phosphoribosyl)-5-amino-4-imidazolecarboxamide <=> 1-(5'-Phosphoribosyl)-5-formamido-4-imidazolecarboxamide. 10-Formyltetrahydrofolate + 1-(5'-Phosphoribosyl)-5-amino-4-imidazolecarboxamide <=> Tetrahydrofolate + 1-(5'-Phosphoribosyl)-5-formamido-4-imidazolecarboxamide (R04560, EC 2.1.2.3). Catalysed by phosphoribosylaminoimidazolecarboxamide formyltransferase / IMP cyclohydrolase: purH (NRI_0180).
11) 1-(5'-Phosphoribosyl)-5-formamido-4-imidazolecarboxamide <=> IMP. IMP + H2O <=> 1-(5'-Phosphoribosyl)-5-formamido-4-imidazolecarboxamide (R01127, EC 3.5.4.10). Catalysed by phosphoribosylaminoimidazolecarboxamide formyltransferase / IMP cyclohydrolase: purH.

Pimeloyl-ACP biosynthesis, BioC-BioH pathway, malonyl-ACP => pimeloyl-ACP (module M00572, complete in this genome):
1) Malonyl-[acyl-carrier protein] <=> Malonyl-[acp] methyl ester. S-Adenosyl-L-methionine + Malonyl-[acyl-carrier protein] <=> S-Adenosyl-L-homocysteine + Malonyl-[acp] methyl ester (R09543, EC 2.1.1.197). Catalysed by malonyl-CoA O-methyltransferase: bioC (NRI_0587).
2) Malonyl-[acp] methyl ester <=> 3-Ketoglutaryl-[acp] methyl ester. Malonyl-[acp] methyl ester + Malonyl-[acyl-carrier protein] <=> 3-Ketoglutaryl-[acp] methyl ester + CO2 + Acyl-carrier protein (R10115, EC 2.3.1.179). Catalysed by 3-oxoacyl-[acyl-carrier-protein] synthase II: fabF.
3) 3-Ketoglutaryl-[acp] methyl ester <=> 3-Hydroxyglutaryl-[acp] methyl ester. 3-Ketoglutaryl-[acp] methyl ester + NADPH + H+ <=> 3-Hydroxyglutaryl-[acp] methyl ester + NADP+ (R10116, EC 1.1.1.100). Catalysed by 3-oxoacyl-[acyl-carrier protein] reductase: NRI_0642.
4) 3-Hydroxyglutaryl-[acp] methyl ester <=> Enoylglutaryl-[acp] methyl ester. 3-Hydroxyglutaryl-[acp] methyl ester <=> Enoylglutaryl-[acp] methyl ester + H2O (R10117, EC 4.2.1.59). Catalysed by 3-hydroxyacyl-[acyl-carrier-protein] dehydratase: NRI_0640.
5) Enoylglutaryl-[acp] methyl ester <=> Glutaryl-[acp] methyl ester. Enoylglutaryl-[acp] methyl ester + NADPH + H+ <=> Glutaryl-[acp] methyl ester + NADP+ (R10118, EC 1.3.1.10). Catalysed by enoyl-[acyl-carrier protein] reductase I: NRI_0041.
6) Glutaryl-[acp] methyl ester <=> 3-Ketopimeloyl-[acp] methyl ester. Glutaryl-[acp] methyl ester + Malonyl-[acyl-carrier protein] <=> 3-Ketopimeloyl-[acp] methyl ester + CO2 + Acyl-carrier protein (R10119, EC 2.3.1.179). Catalysed by 3-oxoacyl-[acyl-carrier-protein] synthase II: fabF.
7) 3-Ketopimeloyl-[acp] methyl ester <=> 3-Hydroxypimeloyl-[acp] methyl ester. 3-Ketopimeloyl-[acp] methyl ester + NADPH + H+ <=> 3-Hydroxypimeloyl-[acp] methyl ester + NADP+ (R10120, EC 1.1.1.100). Catalysed by 3-oxoacyl-[acyl-carrier protein] reductase: NRI_0642.
8) 3-Hydroxypimeloyl-[acp] methyl ester <=> Enoylpimeloyl-[acp] methyl ester. 3-Hydroxypimeloyl-[acp] methyl ester <=> Enoylpimeloyl-[acp] methyl ester + H2O (R10121, EC 4.2.1.59). Catalysed by 3-hydroxyacyl-[acyl-carrier-protein] dehydratase: NRI_0640.
9) Enoylpimeloyl-[acp] methyl ester <=> Pimeloyl-[acyl-carrier protein] methyl ester. Enoylpimeloyl-[acp] methyl ester + NADPH + H+ <=> Pimeloyl-[acyl-carrier protein] methyl ester + NADP+ (R10122, EC 1.3.1.10). Catalysed by enoyl-[acyl-carrier protein] reductase I: NRI_0041.
10) Pimeloyl-[acyl-carrier protein] methyl ester <=> Pimeloyl-[acyl-carrier protein]. Pimeloyl-[acyl-carrier protein] methyl ester + H2O <=> Pimeloyl-[acyl-carrier protein] + Methanol (R09725, EC 3.1.1.85). Catalysed by pimeloyl-[acyl-carrier protein] methyl ester esterase: NRI_0586.

Deoxyribonucleotide biosynthesis, ADP/GDP/CDP/UDP => dATP/dGTP/dCTP/dUTP (module M00053, complete in this genome):
1) ADP <=> dADP. dADP + Thioredoxin disulfide + H2O <=> Thioredoxin + ADP (R02017, EC 1.17.4.1). Catalysed by ribonucleoside-diphosphate reductase alpha chain: NRI_0390; ribonucleoside-diphosphate reductase beta chain: NRI_0495.
2) dADP <=> dATP. ATP + dADP <=> ADP + dATP (R01137, EC 2.7.4.6). Catalysed by nucleoside-diphosphate kinase: NRI_0534.
3) New starting compound: GDP <=> dGDP. dGDP + Thioredoxin disulfide + H2O <=> GDP + Thioredoxin (R02019, EC 1.17.4.1). Catalysed by ribonucleoside-diphosphate reductase alpha chain: NRI_0390; ribonucleoside-diphosphate reductase beta chain: NRI_0495.
4) dGDP <=> dGTP. ATP + dGDP <=> ADP + dGTP (R01857, EC 2.7.4.6). Catalysed by nucleoside-diphosphate kinase: NRI_0534.
5) New starting compound: CDP <=> dCDP. dCDP + Thioredoxin disulfide + H2O <=> Thioredoxin + CDP (R02024, EC 1.17.4.1). Catalysed by ribonucleoside-diphosphate reductase alpha chain: NRI_0390; ribonucleoside-diphosphate reductase beta chain: NRI_0495.
6) dCDP <=> dCTP. ATP + dCDP <=> ADP + dCTP (R02326, EC 2.7.4.6). Catalysed by nucleoside-diphosphate kinase: NRI_0534.
7) New starting compound: UDP <=> dUDP. dUDP + Thioredoxin disulfide + H2O <=> Thioredoxin + UDP (R02018, EC 1.17.4.1). Catalysed by ribonucleoside-diphosphate reductase alpha chain: NRI_0390; ribonucleoside-diphosphate reductase beta chain: NRI_0495.
8) dUDP <=> dUTP. ATP + dUDP <=> ADP + dUTP (R02331, EC 2.7.4.6). Catalysed by nucleoside-diphosphate kinase: NRI_0534.

Pyrimidine deoxyribonucleotide biosynthesis, UDP => dTTP (module M00938, complete in this genome):
1) UDP <=> dUDP. Reaction R02018 (NRI_0390, NRI_0495), as in step 7 of module M00053.
2) dUDP <=> dUTP. Reaction R02331 (NRI_0534), as in step 8 of module M00053.
3) dUTP <=> dUMP. dUTP + H2O <=> dUMP + Diphosphate (R02100, EC 3.6.1.23). Catalysed by dUTP diphosphatase: dut (NRI_0915).
4) dUMP <=> dTMP. 5,10-Methylenetetrahydrofolate + dUMP + NADPH + H+ <=> Tetrahydrofolate + dTMP + NADP+ (R06613, EC 2.1.1.148). Catalysed by thymidylate synthase (FAD): thyX (NRI_0159).
5) dTMP <=> dTDP. ATP + dTMP <=> ADP + dTDP (R02094, EC 2.7.4.9). Catalysed by dTMP kinase: tmk (NRI_0524).
6) dTDP <=> dTTP. ATP + dTDP <=> ADP + dTTP (R02093, EC 2.7.4.6). Catalysed by nucleoside-diphosphate kinase: NRI_0534.

Guanine ribonucleotide biosynthesis, IMP => GDP,GTP (module M00050, complete in this genome):
1) IMP <=> Xanthosine 5'-phosphate. IMP + NAD+ + H2O <=> Xanthosine 5'-phosphate + NADH + H+ (R01130, EC 1.1.1.205). Catalysed by IMP dehydrogenase: guaB (NRI_0502).
2) Xanthosine 5'-phosphate <=> GMP. ATP + Xanthosine 5'-phosphate + Ammonia <=> AMP + Diphosphate + GMP (R01230, EC 6.3.5.2). Catalysed by GMP synthase (glutamine-hydrolysing): NRI_0854. Alternatively: ATP + Xanthosine 5'-phosphate + L-Glutamine + H2O <=> AMP + Diphosphate + GMP + L-Glutamate (R01231, EC 6.3.5.2). Catalysed by GMP synthase (glutamine-hydrolysing): NRI_0854.
3) GMP <=> GDP. ATP + GMP <=> ADP + GDP (R00332, EC 2.7.4.8). Catalysed by guanylate kinase: gmk (NRI_0702).
4) GDP <=> GTP. ATP + GDP <=> ADP + GTP (R00330, EC 2.7.4.6). Catalysed by nucleoside-diphosphate kinase: NRI_0534.

Pyrimidine ribonucleotide biosynthesis, UMP => UDP/UTP,CDP/CTP (module M00052, complete in this genome):
1) UMP <=> UDP. ATP + UMP <=> ADP + UDP (R00158, EC 2.7.4.22). Catalysed by uridylate kinase: pyrH (NRI_0905).
2) UDP <=> UTP. ATP + UDP <=> ADP + UTP (R00156, EC 2.7.4.6). Catalysed by nucleoside-diphosphate kinase: NRI_0534.
3) UTP <=> CTP. ATP + UTP + Ammonia <=> ADP + Orthophosphate + CTP (R00571, EC 6.3.4.2). Catalysed by CTP synthase: pyrG (NRI_0843). Alternatively: ATP + UTP + L-Glutamine + H2O <=> ADP + Orthophosphate + CTP + L-Glutamate (R00573, EC 6.3.4.2). Catalysed by CTP synthase: pyrG.
4) CTP <=> CDP. ATP + CDP <=> ADP + CTP (R00570, EC 2.7.4.6). Catalysed by nucleoside-diphosphate kinase: NRI_0534.

Pentose phosphate pathway, non-oxidative phase, fructose-6P => ribose-5P (module M00007, complete in this genome):
1) D-Fructose 6-phosphate + D-Glyceraldehyde 3-phosphate <=> D-Erythrose 4-phosphate + D-Xylulose 5-phosphate (R01067, EC 2.2.1.1). Catalysed by transketolase: tkt (NRI_0682).
2) D-Erythrose 4-phosphate + D-Fructose 6-phosphate <=> Sedoheptulose 7-phosphate + D-Glyceraldehyde 3-phosphate. Sedoheptulose 7-phosphate + D-Glyceraldehyde 3-phosphate <=> D-Erythrose 4-phosphate + D-Fructose 6-phosphate (R08575, EC 2.2.1.2). Catalysed by transaldolase: NRI_0733.
3) Sedoheptulose 7-phosphate + D-Glyceraldehyde 3-phosphate <=> D-Ribose 5-phosphate + D-Xylulose 5-phosphate (R01641, EC 2.2.1.1). Catalysed by transketolase: tkt.
4) D-Xylulose 5-phosphate <=> D-Ribulose 5-phosphate. D-Ribulose 5-phosphate <=> D-Xylulose 5-phosphate (R01529, EC 5.1.3.1). Catalysed by ribulose-phosphate 3-epimerase: rpe (NRI_0329).
5) D-Ribulose 5-phosphate <=> D-Ribose 5-phosphate. D-Ribose 5-phosphate <=> D-Ribulose 5-phosphate (R01056, EC 5.3.1.6). Catalysed by ribose 5-phosphate isomerase B: rpiB (NRI_0209).

Biotin biosynthesis, pimeloyl-ACP/CoA => biotin (module M00123, complete in this genome):
1) Pimeloyl-[acyl-carrier protein] <=> 8-Amino-7-oxononanoate. Pimeloyl-[acyl-carrier protein] + L-Alanine <=> 8-Amino-7-oxononanoate + Acyl-carrier protein + CO2 (R10124, EC 2.3.1.47). Catalysed by 8-amino-7-oxononanoate synthase: bioF (NRI_0585).
2) New starting compound: Pimeloyl-CoA <=> 8-Amino-7-oxononanoate. Pimeloyl-CoA + L-Alanine <=> 8-Amino-7-oxononanoate + CoA + CO2 (R03210, EC 2.3.1.47). Catalysed by 8-amino-7-oxononanoate synthase: bioF.
3) 8-Amino-7-oxononanoate <=> 7,8-Diaminononanoate. S-Adenosyl-L-methionine + 8-Amino-7-oxononanoate <=> S-Adenosyl-4-methylthio-2-oxobutanoate + 7,8-Diaminononanoate (R03231, EC 2.6.1.62). Catalysed by adenosylmethionine---8-amino-7-oxononanoate aminotransferase: bioA (NRI_0589).
4) 7,8-Diaminononanoate <=> Dethiobiotin. ATP + 7,8-Diaminononanoate + CO2 <=> ADP + Orthophosphate + Dethiobiotin (R03182, EC 6.3.3.3). Catalysed by dethiobiotin synthetase: bioD (NRI_0588).
5) Dethiobiotin <=> Biotin. Dethiobiotin + Sulfur donor + 2 S-Adenosyl-L-methionine + 2 e- + 2 H+ <=> Biotin + 2 L-Methionine + 2 5'-Deoxyadenosine (R01078, EC 2.8.1.6). Catalysed by biotin synthase: bioB (NRI_0583).

Adenine ribonucleotide biosynthesis, IMP => ADP,ATP (module M00049, complete in this genome):
1) IMP <=> N6-(1,2-Dicarboxyethyl)-AMP. GTP + IMP + L-Aspartate <=> GDP + Orthophosphate + N6-(1,2-Dicarboxyethyl)-AMP (R01135, EC 6.3.4.4). Catalysed by adenylosuccinate synthase: purA (NRI_0217).
2) N6-(1,2-Dicarboxyethyl)-AMP <=> AMP. N6-(1,2-Dicarboxyethyl)-AMP <=> Fumarate + AMP (R01083, EC 4.3.2.2). Catalysed by adenylosuccinate lyase: purB.
3) AMP <=> ADP. ATP + AMP <=> 2 ADP (R00127, EC 2.7.4.3). Catalysed by adenylate kinase: NRI_0277.
4) ADP <=> ATP. ATP + NDP <=> ADP + Nucleoside triphosphate (R00331, EC 2.7.4.6). Catalysed by nucleoside-diphosphate kinase: NRI_0534.

Lipoic acid biosynthesis, plants and bacteria, octanoyl-ACP => dihydrolipoyl-E2/H (module M00881, complete in this genome):
1) Octanoyl-[acp] <=> [Lipoyl-carrier protein E2]-N6-octanoyl-L-lysine. Octanoyl-[acp] + Lipoyl-carrier protein E2 <=> [Lipoyl-carrier protein E2]-N6-octanoyl-L-lysine + Acyl-carrier protein (R12427, EC 2.3.1.181). Catalysed by lipoyl(octanoyl) transferase: NRI_0095.
2) [Lipoyl-carrier protein E2]-N6-octanoyl-L-lysine <=> Enzyme N6-(dihydrolipoyl)lysine. [Lipoyl-carrier protein E2]-N6-octanoyl-L-lysine + [Fe-S] cluster scaffold protein carrying a [4Fe-4S]2+ cluster + 2 S-Adenosyl-L-methionine + 2 Reduced [2Fe-2S] ferredoxin + 8 H+ <=> Enzyme N6-(dihydrolipoyl)lysine + [Fe-S] cluster scaffold protein + 2 Hydrogen sulfide + 4 Fe2+ + 2 L-Methionine + 2 5'-Deoxyadenosine + 2 Oxidized [2Fe-2S] ferredoxin (R12423, EC 2.8.1.8). Catalysed by lipoyl synthase: lipA (NRI_0316).
3) From the substrate of step 1: Octanoyl-[acp] <=> [Glycine cleavage system H]-N6-octanoyl-L-lysine. Octanoyl-[acp] + Glycine cleavage system H <=> [Glycine cleavage system H]-N6-octanoyl-L-lysine + Acyl-carrier protein (R12428, EC 2.3.1.181). Catalysed by lipoyl(octanoyl) transferase: NRI_0095.
